Glycine, serine and threonine metabolism in an organism or community that the file does not name
Subsystem of SRR9275469.asm1 (Gibbons-Lab/2021_microbiome_course_data), a genome-scale metabolic model of an organism or community that the file does not name. It holds 7 reactions and 8 genes.
The model file names no subsystems; reactions are grouped by the subsystem or pathway that their identifiers have in BiGG, VMH, KEGG or MetaCyc, so a group may be only a fragment of its pathway.

1. ALAS
   Glycine + H+ + Succinyl-CoA <=> 5-Amino-4-oxopentanoate + CO2 + Coenzyme A  (cytosol)

2. CHOLD3
   Choline + Nicotinamide adenine dinucleotide phosphate => Betaine aldehyde + H+ + Nicotinamide adenine dinucleotide phosphate - reduced  (cytosol)
   Genes: k141_76_41

3. Glycine-cleavage complex (GCCa), EC 1.4.4.2
   Glycine + H+ + Lipoylprotein S2X => S Aminomethyldihydrolipoylprotein CH6NS2X + CO2  (cytosol)
   Genes: k141_52_33 or (k141_104_156 and k141_52_33) or (k141_52_33 and k141_70_32 and k141_99_20)

4. 2-Oxobutanoate dehydrogenase, cytosolic (OBDHc)
   2-Oxobutanoate + Coenzyme A + Nicotinamide adenine dinucleotide => CO2 + Nicotinamide adenine dinucleotide - reduced + Propanoyl-CoA  (cytosol)
   Genes: k141_130_13 or k141_70_32

5. SERDA
   L-Serine => 2-aminoprop-2-enoate + H2O + H+  (cytosol)
   Genes: k141_39_90

6. APDH
   2-aminoprop-2-enoate + H2O + H+ => Ammonium + Pyruvate  (cytosol)

7. Serine racemase (SERR), EC 5.1.1.10, 5.1.1.18
   L-Serine <=> D-Serine  (cytosol)
   Genes: k141_55_116